One subsystem of filtered-Reactions.tbl (DriesClose/Validation-PaRMMoSaHN), a genome-scale metabolic model of an organism or community that the file does not name: 8 reactions and 5 genes.

reaction | equation | compartment | EC | gene rule | PMID
10-Formyltetrahydrofolate:L-glutamate ligase (ADP-forming) | ATP + L-Glutamate + 10-Formyltetrahydrofolate → Phosphate + H+ + ADP + 10-Formyl-THF-L-glutamate | cytosol | 6.3.2.12 | BCPNCO_12275 | -
7,8-dihydropteroate:L-glutamate ligase (ADP-forming) | ATP + L-Glutamate + Dihydropteroate → Phosphate + H+ + ADP + Dihydrofolate | cytosol | 6.3.2.12 | BCPNCO_12275 | -
5,6,7,8-Tetrahydrofolate:NAD+ oxidoreductase | NAD + Tetrahydrofolate ⇌ H+ + NADH + Dihydrofolate | cytosol | 1.5.1.3, 1.5.1.4 | BCPNCO_02905 or BCPNCO_03100 or BCPNCO_07075 or BCPNCO_17505 | -
5,6,7,8-Tetrahydrofolate:NADP+ oxidoreductase | NADP + Tetrahydrofolate ⇌ H+ + NADPH + Dihydrofolate | cytosol | 1.5.1.3, 1.5.1.4 | BCPNCO_02905 or BCPNCO_03100 or BCPNCO_07075 or BCPNCO_17505 | -
Dihydrofolate:NAD+ oxidoreductase | NAD + Dihydrofolate ⇌ H+ + NADH + Folate | cytosol | 1.5.1.3, 1.5.1.4 | BCPNCO_02905 or BCPNCO_03100 or BCPNCO_07075 or BCPNCO_17505 | -
Dihydrofolate:NADP+ oxidoreductase | H+ + NADPH + Folate → NADP + Dihydrofolate | cytosol | 1.5.1.3, 1.5.1.4 | BCPNCO_02905 or BCPNCO_03100 or BCPNCO_07075 or BCPNCO_17505 | -
5,6,7,8-tetrahydrofolate:NADP+ oxidoreductase | 2 H+ + 2 NADPH + Folate → 2 NADP + Tetrahydrofolate | cytosol | 1.5.1.3, 1.5.1.4 | BCPNCO_02905 or BCPNCO_03100 or BCPNCO_07075 or BCPNCO_17505 | -
5,6,7,8-Tetrahydrofolate:NAD+ oxidoreductase | 2 H+ + 2 NADH + Folate → 2 NAD + Tetrahydrofolate | cytosol | 1.5.1.3, 1.5.1.4 | BCPNCO_02905 or BCPNCO_03100 or BCPNCO_07075 or BCPNCO_17505 | -

Genes: BCPNCO_02905, BCPNCO_03100, BCPNCO_07075, BCPNCO_17505, BCPNCO_12275

Subsystem: tetrahydrofolate biosynthesis